Pyrimidine synthesis in Streptococcus pneumoniae TIGR4
Subsystem of AGORA2 Streptococcus pneumoniae TIGR4, a genome-scale metabolic model of Streptococcus pneumoniae TIGR4, version 2.01. It holds 22 reactions and 15 genes.

- 2 ATP + L-glutamine + H2O + Bicarbonate → 2 ADP + Carbamoyl phosphate + L-glutamate + 2 H+ + phosphate in the cytosol. Carbamoyl-Phosphate Synthase (Glutamine-Hydrolysing) (EC 6.3.5.5), encoded by 170187.11.1318_1.peg or 170187.11.1319_4.peg.
- L-aspartate + Carbamoyl phosphate → N-Carbamoyl-L-aspartate + H+ + phosphate in the cytosol. aspartate carbamoyltransferase (EC 2.1.3.2), encoded by 170187.11.1320_5.peg.
- (S)-dihydroorotate + H2O ⇌ N-Carbamoyl-L-aspartate + H+ in the cytosol. Dihydroorotase (EC 3.5.2.3), encoded by 170187.11.1213_6.peg.
- ATP + L-glutamine + H2O + UTP → ADP + CTP + L-glutamate + 2 H+ + phosphate in the cytosol. CTP Synthase (Glutamine) (EC 6.3.4.2), encoded by 170187.11.517_19.peg.
- (S)-dihydroorotate + Fumarate → Orotate + Succinate in the cytosol. Fumarate dependent DHORD (EC 1.3.98.1), encoded by 170187.11.792_9.peg.
- Orotate + 5-Phospho-alpha-D-ribose 1-diphosphate → Orotidine 5-phosphate + Diphosphate in the cytosol. Orotidine-5-phosphate pyrophosphate phosphoribosyltransferase (EC 2.4.2.10), encoded by 170187.11.728_13.peg.
- H+ + Orotidine 5-phosphate → CO2 + UMP in the cytosol. Orotidine-5-Phosphate Decarboxylase (EC 4.1.1.23), encoded by 170187.11.727_14.peg.
- ATP + Uridine → ADP + H+ + UMP in the cytosol. Uridine Kinase (ATP:Uridine) (EC 2.7.1.213, 2.7.1.48), encoded by SP_RS05935.
- Cytidine + dCTP → CMP + dCDP + H+ in the cytosol. cytidine kinase (dCTP:Cytidine) (EC 2.7.1.48), encoded by SP_RS05935.
- Cytidine + dUTP → CMP + dUDP + H+ in the cytosol. cytidine kinase (dUTP:Cytidine) (EC 2.7.1.48), encoded by SP_RS05935.
- Cytidine + dATP → CMP + dADP + H+ in the cytosol. cytidine kinase (dATP:Cytidine) (EC 2.7.1.48), encoded by SP_RS05935.
- Cytidine + dGTP → CMP + dGDP + H+ in the cytosol. cytidine kinase (dGTP:Cytidine) (EC 2.7.1.48), encoded by SP_RS05935.
- Cytidine + dTTP → CMP + dTDP + H+ in the cytosol. cytidine kinase (dTTP:Cytidine) (EC 2.7.1.48), encoded by SP_RS05935.
- GTP + Uridine → GDP + H+ + UMP in the cytosol. uridine kinase (GTP:Uridine) (EC 2.7.1.48), encoded by SP_RS05935.
- ITP(3-) + Uridine → H+ + IDP(3-) + UMP in the cytosol. uridine kinase (ITP:Uridine) (EC 2.7.1.48), encoded by SP_RS05935.
- Uridine + UTP → H+ + UDP + UMP in the cytosol. uridine kinase (UTP:Uridine) (EC 2.7.1.48), encoded by SP_RS05935.
- dCTP + Uridine → dCDP + H+ + UMP in the cytosol. uridine kinase (dCTP:Uridine) (EC 2.7.1.48), encoded by SP_RS05935.
- dUTP + Uridine → dUDP + H+ + UMP in the cytosol. uridine kinase (dUTP:Uridine) (EC 2.7.1.48), encoded by SP_RS05935.
- dATP + Uridine → dADP + H+ + UMP in the cytosol. uridine kinase (dATP:Uridine) (EC 2.7.1.48), encoded by SP_RS05935.
- dGTP + Uridine → dGDP + H+ + UMP in the cytosol. uridine kinase (dGTP:Uridine) (EC 2.7.1.48), encoded by SP_RS05935.
- dTTP + Uridine → dTDP + H+ + UMP in the cytosol. uridine kinase (dTTP:Uridine) (EC 2.7.1.48), encoded by SP_RS05935.
- alpha-D-Ribose 5-phosphate + uracil ⇌ H2O + Pseudouridine 5-phosphate in the cytosol. yUMP synthetase (EC 4.2.1.70), encoded by (SP_RS07880 and SP_RS05950) or (SP_RS09295 and unknown gene and SP_RS04595 and unknown genes and (SP_RS03340 or SP_RS01370)).

Genes: 170187.11.1320_5.peg, 170187.11.1318_1.peg, 170187.11.1319_4.peg, 170187.11.517_19.peg, 170187.11.792_9.peg, 170187.11.1213_6.peg, 170187.11.727_14.peg, 170187.11.728_13.peg, SP_RS05935, SP_RS07880, SP_RS05950, SP_RS09295, SP_RS04595, SP_RS03340, SP_RS01370